Pathway: Degradation of aromatic compounds - Sulfolobus acidocaldarius DSM 639
KEGG pathway sai01220
Organism: Sulfolobus acidocaldarius DSM 639 (Prokaryotes > Archaea > Thermoproteota > Sulfolobus)
The steps and any description are KEGG's general ones. This genome's genes are matched to them by orthology.
Class: Pathway map

Microorganisms are known to be capable of degrading diverse chemical substances including man-made chemicals in the environment that are mostly aromatic compounds. This diagram illustrates combination patterns of reaction modules for biodegradation of aromatic compounds, consisting of three main types of ring dihydroxylation modules, followed by meta- or ortho-cleavage modules, together with an optional preprocessing module for converting methyl group to carboxyl group on the aromatic ring.

Reactions:
* trans-Cinnamate => cis-3-(3-Carboxyethenyl)-3,5-cyclohexadiene-1,2-diol. trans-Cinnamate + Oxygen + NADH + H+ <=> cis-3-(3-Carboxyethenyl)-3,5-cyclohexadiene-1,2-diol + NAD+ (R06783, EC 1.14.12.19). Catalysed by 3-phenylpropionate/trans-cinnamate dioxygenase ferredoxin reductase component: Saci_2287.
* 2-Carboxy-2,5-dihydro-5-oxofuran-2-acetate => 2-Oxo-2,3-dihydrofuran-5-acetate. 2-Carboxy-2,5-dihydro-5-oxofuran-2-acetate <=> 2-Oxo-2,3-dihydrofuran-5-acetate + CO2 (R03470, EC 4.1.1.44). Catalysed by 4-carboxymuconolactone decarboxylase: Saci_1814.
* Phenol => 4-Hydroxybenzoate. 4-Hydroxybenzoate <=> Phenol + CO2 (R01238, EC 4.1.1.61). Catalysed by flavin prenyltransferase: pad (Saci_0856).
* 4-Hydroxyphenylacetate => 3,4-Dihydroxyphenylacetate. 4-Hydroxyphenylacetate + Oxygen + NADH + H+ <=> 3,4-Dihydroxyphenylacetate + NAD+ + H2O (R02698, EC 1.14.14.9). Catalysed by 4-hydroxyphenylacetate 3-monooxygenase: hpaA (Saci_2294).
* 2-Chloromaleylacetate => 2-Maleylacetate. 2-Chloromaleylacetate + NADH <=> 2-Maleylacetate + NAD+ + Cl- (R05355, EC 1.3.1.32). Catalysed by maleylacetate reductase: Saci_1087.
* Phenylpropanoate => cis-3-(Carboxy-ethyl)-3,5-cyclo-hexadiene-1,2-diol. Phenylpropanoate + Oxygen + NADH + H+ <=> cis-3-(Carboxy-ethyl)-3,5-cyclo-hexadiene-1,2-diol + NAD+ (R06782, EC 1.14.12.19). Catalysed by 3-phenylpropionate/trans-cinnamate dioxygenase ferredoxin reductase component: Saci_2287.
* 1-Hydroxymethylnaphthalene => 1-Naphthaldehyde. 1-Hydroxymethylnaphthalene + NAD+ <=> 1-Naphthaldehyde + NADH + H+ (R06917, EC 1.1.1.1). Catalysed by alcohol dehydrogenase, propanol-preferring: Saci_2057, adh (Saci_2224).
* (2-Naphthyl)methanol => 2-Naphthaldehyde. (2-Naphthyl)methanol + NAD+ <=> 2-Naphthaldehyde + NADH + H+ (R06927, EC 1.1.1.1). Catalysed by alcohol dehydrogenase, propanol-preferring: Saci_2057, adh.
* 2-Bromomaleylacetate => 2-Maleylacetate. 2-Bromomaleylacetate + NADH + H+ <=> 2-Maleylacetate + NAD+ + Bromide (R07781, EC 1.3.1.32). Catalysed by maleylacetate reductase: Saci_1087.
